Methionine Metabolism in an organism or community that the file does not name
Subsystem of E. coli iJR904 (bioasp/meneco-pp), a genome-scale metabolic model of an organism or community that the file does not name. It holds 13 reactions.
The model file names no subsystems; reactions are grouped by the subsystem or pathway that their identifiers have in BiGG, VMH, KEGG or MetaCyc, so a group may be only a fragment of its pathway.

1. 4,5-dihydroxy-2,3-pentanedione cyclization (spontaneous)
   4,5-dihydroxy-2,3-pentanedione => (2R,4S)-2-methyl-2,4-dihydroxydihydrofuran-3-one  (cytosol)

2. (2R,4S)-2-methyl-2,3,3,4-tetrahydroxytetrahydrofuran synthesis (spontaneous)
   H2O + (2R,4S)-2-methyl-2,4-dihydroxydihydrofuran-3-one => (2R,4S)-2-methyl-2,3,3,4-tetrahydroxytetrahydrofuran  (cytosol)

3. Homoserine O-succinyltransferase, EC 2.3.1.46
   hom-L + Succinyl-CoA => O-Succinyl-L-homoserine + CoA  (cytosol)

4. O-succinylhomoserine lyase (L-cysteine), EC 2.5.1.48
   cys-L + O-Succinyl-L-homoserine => Succinate + H+ + cyst-L  (cytosol)

5. Cystathionine b-lyase, EC 4.4.1.8
   cyst-L + H2O => Pyruvate + hcys-L + Ammonium  (cytosol)

6. Homocysteine S-methyltransferase, EC 2.1.1, 2.1.1.10
   S-Adenosyl-L-methionine + hcys-L => H+ + met-L + S-Adenosyl-L-homocysteine  (cytosol)

7. S-adenosylhomocysteine nucleosidase, EC 3.2.2.9
   S-Adenosyl-L-homocysteine + H2O => S-Ribosyl-L-homocysteine + Adenine  (cytosol)

8. Methionine adenosyltransferase, EC 2.5.1.6
   ATP C10H12N5O13P3 + H2O + met-L => Diphosphate + Phosphate + S-Adenosyl-L-methionine  (cytosol)

9. Methionine oxidation (spontaneous)
   Hydrogen peroxide + met-L => metsox-S-L + H2O  (cytosol)

10. L-methionine-S-oxide reductase, EC 1.8.4.13, 1.8.4.14
   metsox-S-L + Reduced thioredoxin => H2O + Oxidized thioredoxin + met-L  (cytosol)

11. Methionine oxidation 2 (spontaneous)
   Hydrogen peroxide + met-L => metsox-R-L + H2O  (cytosol)

12. L-methionine-R-sulfoxide reductase, EC 1.8.4.14
   metsox-R-L + Reduced thioredoxin => H2O + Oxidized thioredoxin + met-L  (cytosol)

13. Methionine synthase, EC 2.1.1.13
   5-Methyltetrahydrofolate + hcys-L => H+ + 5,6,7,8-Tetrahydrofolate + met-L  (cytosol)